One subsystem of C_perfringens_C36 (behzadk/ParaGEM), a genome-scale metabolic model of an organism or community that the file does not name: 11 reactions and 10 genes.
The model file names no subsystems; reactions are grouped by the subsystem or pathway that their identifiers have in BiGG, VMH, KEGG or MetaCyc, so a group may be only a fragment of its pathway.

1. L-methionine-S-oxide reductase, EC 1.8.4.14
   L-Methionine Sulfoxide + Reduced thioredoxin -> H2O + L-Methionine + Oxidized thioredoxin  (cytosol)
   Genes: DSM11782_01302 or DSM11782_02491 or (DSM11782_01302 and DSM11782_01650)

2. Methionine adenosyltransferase, EC 2.5.1.6
   ATP + H2O + L-Methionine -> S-Adenosyl-L-methionine + Phosphate + Diphosphate  (cytosol)
   Genes: DSM11782_02213

3. Cytosine 5 methyltransferase, EC 2.1.1.37
   S-Adenosyl-L-methionine + Cytosine <-> S-Adenosyl-L-homocysteine + H+ + 5-Methylcytosine  (cytosol)
   Genes: DSM11782_02348

4. Adenosylhomocysteinase, EC 3.3.1.1
   S-Adenosyl-L-homocysteine + H2O <-> Adenosine + L-Homocysteine  (cytosol)

5. Cystathionine beta synthase, EC 4.2.1.22
   L-Homocysteine + L-Serine -> L-Cystathionine + H2O  (cytosol)
   Genes: DSM11782_01119

6. Cystathionine g lyase, EC 4.4.1.1
   L-Cystathionine + H2O -> 2-Oxobutanoate + L-Cysteine + Ammonium  (cytosol)
   Genes: DSM11782_01120

7. Methionine synthase, EC 2.1.1.13
   5-Methyltetrahydrofolate + L-Homocysteine -> H+ + L-Methionine + 5,6,7,8-Tetrahydrofolate  (cytosol)
   Genes: DSM11782_01217

8. S-adenosylhomocysteine nucleosidase, EC 3.2.2.9
   S-Adenosyl-L-homocysteine + H2O -> Adenine + S-Ribosyl-L-homocysteine  (cytosol)
   Genes: DSM11782_01035

9. S-ribosylhomocysteine cleavage enzyme, EC 4.4.1.21
   S-Ribosyl-L-homocysteine -> 4,5-dihydroxy-2,3-pentanedione + L-Homocysteine  (cytosol)
   Genes: DSM11782_01118

10. 4,5-dihydroxy-2,3-pentanedione cyclization (spontaneous)
   4,5-dihydroxy-2,3-pentanedione -> H2O + 4-hydroxy-5-methyl-3(2H)-furanone  (cytosol)
   Genes: none (spontaneous)

11. L-methionine-R-sulfoxide reductase, EC 1.8.4.14
   L-methionine-R-sulfoxide + Reduced thioredoxin -> H2O + L-Methionine + Oxidized thioredoxin  (cytosol)
   Genes: DSM11782_02491

Subsystem: Methionine Metabolism